Path2Models BMID000000141193: Tyrosine metabolism
Organism: Capnocytophaga ochracea (strain ATCC 27872 / DSM 7271 / JCM 12966 / VPI 2845)
5 reactions and 5 genes.
The model assigns no subsystems; reactions are grouped by the KEGG pathway of their KEGG reaction, so a group may be only a fragment of its pathway. Arrows are two-way because the pipeline did not curate directions.

1. L-tyrosine:2-oxoglutarate aminotransferase (MNXR32524_i), EC 2.6.1.1, 2.6.1.5, 2.6.1.57, 2.6.1.9
   2-oxoglutarate + L-tyrosine zwitterion <=> 3-(4-hydroxyphenyl)pyruvate + L-glutamate  (intracellular)
   Genes: COCH_RS08185 or COCH_RS10360

2. L-Tyrosine:oxygen oxidoreductase (deaminating) (MNXR14134_i), EC 1.4.3.2
   H(+) + H2O + dioxygen + L-tyrosine zwitterion <=> H(+) + NH4(+) + 3-(4-hydroxyphenyl)pyruvate + hydrogen peroxide  (intracellular)
   Genes: COCH_RS08185 or COCH_RS10360

3. L-tyrosine:pyruvate aminotransferase (MNXR18726_i), EC 2.6.1.58
   pyruvate + L-tyrosine zwitterion <=> 3-(4-hydroxyphenyl)pyruvate + L-alanine zwitterion  (intracellular)
   Genes: COCH_RS08185 or COCH_RS10360

4. R04777 (MNXR59710_i), EC 2.3.1.-
   H(+) + CoA + p-Hydroxyphenylacetylglycine <=> glycine + 4-Hydroxyphenylacetyl-CoA  (intracellular)
   Genes: COCH_RS03105 or COCH_RS10575

5. 4-fumarylacetoacetate fumarylhydrolase (MNXR2339_i), EC 3.7.1.2
   H2O + 4-fumarylacetoacetate(2-) <=> H(+) + acetoacetate + fumarate(2-)  (intracellular)
   Genes: MetaCyc_GH5D_2169_MONOMER

Genes: COCH_RS08185, COCH_RS10360, COCH_RS03105, COCH_RS10575, MetaCyc_GH5D_2169_MONOMER